Model Exported from COBRA Toolbox (hongzhonglu/yeast_GEM_multi_omics_analysis): Inositol phosphate metabolism (part 1 of 2)
Organism: Saccharomyces cerevisiae S288C
136 reactions and 18 genes.

1. 4PP-IP5 depyrophosphorylation to IP6 (r_0073)
   4-diphospho-1D-myo-inositol pentakisphosphate + H2O → H+ + myo-inositol hexakisphosphate + phosphate  (cytoplasm)
   Genes: VIP1 or DDP1
   Note: model.S(601,56) curated (PR #222) | rxnDirection curated (PR #227)

2. 5-diphosphoinositol-1,2,3,4,6-pentakisphosphate diphosphohydrolase (r_0082)
   5-diphospho-1D-myo-inositol pentakisphosphate + H2O → H+ + myo-inositol hexakisphosphate + phosphate  (cytoplasm)
   Genes: DDP1
   Note: model.S(601,65) curated (PR #222)

3. 5PP-IP5 pyrophosphorylation to 4,5-PP2-IP4 (r_0088)
   5-diphospho-1D-myo-inositol pentakisphosphate + 2 H+ + phosphate ⇌ 4,5-bis(diphospho)-1D-myo-inositol tetrakisphosphate + H2O  (cytoplasm)
   Genes: VIP1

4. 5PP-IP5 pyrophosphorylation to 5,6-PP2-IP4 (r_0089)
   5-diphospho-1D-myo-inositol pentakisphosphate + 2 H+ + phosphate ⇌ 5,6-bis(diphospho)-1D-myo-inositol tetrakisphosphate + H2O  (cytoplasm)
   Genes: VIP1

5. diphosphoinositol-1,3,4,6-tetrakisphosphate diphosphohydrolase (r_0357)
   5,6-bis(diphospho)-1D-myo-inositol tetrakisphosphate + 3 H2O → 3 H+ + myo-inositol 1,3,4,5,6-pentakisphosphate + 3 phosphate  (cytoplasm)
   Genes: DDP1
   Note: model.S(601,314) curated (PR #222)

6. 6PP-IP5 depyrophosphorylation to IP6 (r_0092)
   6-diphospho-1D-myo-inositol pentakisphosphate + H2O → H+ + myo-inositol hexakisphosphate + phosphate  (cytoplasm)
   Genes: VIP1 or DDP1
   Note: model.S(601,75) curated (PR #222) | rxnDirection curated (PR #227)

7. myo-inositol-1-phosphate synthase (r_0758)
   D-glucose 6-phosphate → 1D-myo-inositol 1-phosphate  (cytoplasm)
   Genes: INO1

8. myo-inositol 1-phosphatase (r_0757)
   1D-myo-inositol 1-phosphate + H2O → myo-inositol + phosphate  (cytoplasm)
   Genes: INM2 or INM1

9. PI synthase (1-16:0, 2-16:1), ER membrane (r_2454)
   CDP-diacylglycerol (1-16:0, 2-16:1) + myo-inositol → 2 H+ + CMP + 1-phosphatidyl-1D-myo-inositol (1-16:0, 2-16:1)  (cytoplasm)
   Genes: PIS1
   Note: model.S(1281,1146) curated (PR #222)

10. PI synthase (1-16:1, 2-16:1), ER membrane (r_2455)
   CDP-diacylglycerol (1-16:1, 2-16:1) + myo-inositol → 2 H+ + CMP + 1-phosphatidyl-1D-myo-inositol (1-16:1, 2-16:1)  (cytoplasm)
   Genes: PIS1
   Note: model.S(1281,1147) curated (PR #222)

11. PI synthase (1-18:0, 2-16:1), ER membrane (r_2456)
   CDP-diacylglycerol (1-18:0, 2-16:1) + myo-inositol → 2 H+ + CMP + 1-phosphatidyl-1D-myo-inositol (1-18:0, 2-16:1)  (cytoplasm)
   Genes: PIS1
   Note: model.S(1281,1148) curated (PR #222)

12. PI synthase (1-18:1, 2-16:1), ER membrane (r_2457)
   CDP-diacylglycerol (1-18:1, 2-16:1) + myo-inositol → 2 H+ + CMP + 1-phosphatidyl-1D-myo-inositol (1-18:1, 2-16:1)  (cytoplasm)
   Genes: PIS1
   Note: model.S(1281,1149) curated (PR #222)

13. PI synthase (1-16:0, 2-18:1), ER membrane (r_2458)
   CDP-diacylglycerol (1-16:0, 2-18:1) + myo-inositol → 2 H+ + CMP + 1-phosphatidyl-1D-myo-inositol (1-16:0, 2-18:1)  (cytoplasm)
   Genes: PIS1
   Note: model.S(1281,1150) curated (PR #222)

14. PI synthase (1-16:1, 2-18:1), ER membrane (r_2459)
   CDP-diacylglycerol (1-16:1, 2-18:1) + myo-inositol → 2 H+ + CMP + 1-phosphatidyl-1D-myo-inositol (1-16:1, 2-18:1)  (cytoplasm)
   Genes: PIS1
   Note: model.S(1281,1151) curated (PR #222)

15. PI synthase (1-18:0, 2-18:1), ER membrane (r_2460)
   CDP-diacylglycerol (1-18:0, 2-18:1) + myo-inositol → 2 H+ + CMP + 1-phosphatidyl-1D-myo-inositol (1-18:0, 2-18:1)  (cytoplasm)
   Genes: PIS1
   Note: model.S(1281,1152) curated (PR #222)

16. PI synthase (1-18:1, 2-18:1), ER membrane (r_2461)
   CDP-diacylglycerol (1-18:1, 2-18:1) + myo-inositol → 2 H+ + CMP + 1-phosphatidyl-1D-myo-inositol (1-18:1, 2-18:1)  (cytoplasm)
   Genes: PIS1
   Note: model.S(1281,1153) curated (PR #222)

17. phosphatidylinositol 3-kinase (1-16:0, 2-16:1), vacuolar membrane (r_2852)
   H+ + 1-phosphatidyl-1D-myo-inositol (1-16:0, 2-16:1) + ATP → ADP + 1-phosphatidyl-1D-myo-inositol 3-phosphate (1-16:0, 2-16:1)  (cytoplasm)
   Genes: (VPS15 and VPS34) or (VPS15 and VPS34 and VPS30 and VPS38) or (VPS15 and VPS34 and ATG14 and VPS30 and ATG38)
   Note: model.S(1658,1536) curated (PR #222)

18. phosphatidylinositol 3-kinase (1-16:1, 2-16:1), vacuolar membrane (r_2853)
   H+ + ATP + 1-phosphatidyl-1D-myo-inositol (1-16:1, 2-16:1) → ADP + 1-phosphatidyl-1D-myo-inositol 3-phosphate (1-16:1, 2-16:1)  (cytoplasm)
   Genes: (VPS15 and VPS34) or (VPS15 and VPS34 and VPS30 and VPS38) or (VPS15 and VPS34 and ATG14 and VPS30 and ATG38)
   Note: model.S(1658,1537) curated (PR #222)

19. phosphatidylinositol 3-kinase (1-18:0, 2-16:1), vacuolar membrane (r_2854)
   H+ + ATP + 1-phosphatidyl-1D-myo-inositol (1-18:0, 2-16:1) → ADP + 1-phosphatidyl-1D-myo-inositol 3-phosphate (1-18:0, 2-16:1)  (cytoplasm)
   Genes: (VPS15 and VPS34) or (VPS15 and VPS34 and VPS30 and VPS38) or (VPS15 and VPS34 and ATG14 and VPS30 and ATG38)
   Note: model.S(1658,1538) curated (PR #222)

20. phosphatidylinositol 3-kinase (1-18:1, 2-16:1), vacuolar membrane (r_2855)
   H+ + ATP + 1-phosphatidyl-1D-myo-inositol (1-18:1, 2-16:1) → ADP + 1-phosphatidyl-1D-myo-inositol 3-phosphate (1-18:1, 2-16:1)  (cytoplasm)
   Genes: (VPS15 and VPS34) or (VPS15 and VPS34 and VPS30 and VPS38) or (VPS15 and VPS34 and ATG14 and VPS30 and ATG38)
   Note: model.S(1658,1539) curated (PR #222)

21. phosphatidylinositol 3-kinase (1-16:0, 2-18:1), vacuolar membrane (r_2856)
   H+ + ATP + 1-phosphatidyl-1D-myo-inositol (1-16:0, 2-18:1) → ADP + 1-phosphatidyl-1D-myo-inositol 3-phosphate (1-16:0, 2-18:1)  (cytoplasm)
   Genes: (VPS15 and VPS34) or (VPS15 and VPS34 and VPS30 and VPS38) or (VPS15 and VPS34 and ATG14 and VPS30 and ATG38)
   Note: model.S(1658,1540) curated (PR #222)

22. phosphatidylinositol 3-kinase (1-16:1, 2-18:1), vacuolar membrane (r_2857)
   H+ + ATP + 1-phosphatidyl-1D-myo-inositol (1-16:1, 2-18:1) → ADP + 1-phosphatidyl-1D-myo-inositol 3-phosphate (1-16:1, 2-18:1)  (cytoplasm)
   Genes: (VPS15 and VPS34) or (VPS15 and VPS34 and VPS30 and VPS38) or (VPS15 and VPS34 and ATG14 and VPS30 and ATG38)
   Note: model.S(1658,1541) curated (PR #222)

23. phosphatidylinositol 3-kinase (1-18:0, 2-18:1), vacuolar membrane (r_2858)
   H+ + ATP + 1-phosphatidyl-1D-myo-inositol (1-18:0, 2-18:1) → ADP + 1-phosphatidyl-1D-myo-inositol 3-phosphate (1-18:0, 2-18:1)  (cytoplasm)
   Genes: (VPS15 and VPS34) or (VPS15 and VPS34 and VPS30 and VPS38) or (VPS15 and VPS34 and ATG14 and VPS30 and ATG38)
   Note: model.S(1658,1542) curated (PR #222)

24. phosphatidylinositol 3-kinase (1-18:1, 2-18:1), vacuolar membrane (r_2859)
   H+ + ATP + 1-phosphatidyl-1D-myo-inositol (1-18:1, 2-18:1) → ADP + 1-phosphatidyl-1D-myo-inositol 3-phosphate (1-18:1, 2-18:1)  (cytoplasm)
   Genes: (VPS15 and VPS34) or (VPS15 and VPS34 and VPS30 and VPS38) or (VPS15 and VPS34 and ATG14 and VPS30 and ATG38)
   Note: model.S(1658,1543) curated (PR #222)

25. PI 4-P 5-kinase (1-16:0, 2-16:1), nucleus (r_2860)
   ATP + H+ + 1-phosphatidyl-1D-myo-inositol 4-phosphate (1-16:0, 2-16:1) → ADP + 1-phosphatidyl-1D-myo-inositol 4,5-bisphosphate (1-16:0, 2-16:1)  (cytoplasm)
   Genes: MSS4
   Note: model.S(607,1544) curated (PR #222)

26. PI 4-P 5-kinase (1-16:1, 2-16:1), nucleus (r_2861)
   ATP + H+ + 1-phosphatidyl-1D-myo-inositol 4-phosphate (1-16:1, 2-16:1) → ADP + 1-phosphatidyl-1D-myo-inositol 4,5-bisphosphate (1-16:1, 2-16:1)  (cytoplasm)
   Genes: MSS4
   Note: model.S(607,1545) curated (PR #222)

27. PI 4-P 5-kinase (1-18:0, 2-16:1), nucleus (r_2862)
   ATP + H+ + 1-phosphatidyl-1D-myo-inositol 4-phosphate (1-18:0, 2-16:1) → ADP + 1-phosphatidyl-1D-myo-inositol 4,5-bisphosphate (1-18:0, 2-16:1)  (cytoplasm)
   Genes: MSS4
   Note: model.S(607,1546) curated (PR #222)

28. PI 4-P 5-kinase (1-18:1, 2-16:1), nucleus (r_2863)
   ATP + H+ + 1-phosphatidyl-1D-myo-inositol 4-phosphate (1-18:1, 2-16:1) → ADP + 1-phosphatidyl-1D-myo-inositol 4,5-bisphosphate (1-18:1, 2-16:1)  (cytoplasm)
   Genes: MSS4
   Note: model.S(607,1547) curated (PR #222)

29. PI 4-P 5-kinase (1-16:0, 2-18:1), nucleus (r_2864)
   ATP + H+ + 1-phosphatidyl-1D-myo-inositol 4-phosphate (1-16:0, 2-18:1) → ADP + 1-phosphatidyl-1D-myo-inositol 4,5-bisphosphate (1-16:0, 2-18:1)  (cytoplasm)
   Genes: MSS4
   Note: model.S(607,1548) curated (PR #222)

30. PI 4-P 5-kinase (1-16:1, 2-18:1), nucleus (r_2865)
   ATP + H+ + 1-phosphatidyl-1D-myo-inositol 4-phosphate (1-16:1, 2-18:1) → ADP + 1-phosphatidyl-1D-myo-inositol 4,5-bisphosphate (1-16:1, 2-18:1)  (cytoplasm)
   Genes: MSS4
   Note: model.S(607,1549) curated (PR #222)

31. PI 4-P 5-kinase (1-18:0, 2-18:1), nucleus (r_2866)
   ATP + H+ + 1-phosphatidyl-1D-myo-inositol 4-phosphate (1-18:0, 2-18:1) → ADP + 1-phosphatidyl-1D-myo-inositol 4,5-bisphosphate (1-18:0, 2-18:1)  (cytoplasm)
   Genes: MSS4
   Note: model.S(607,1550) curated (PR #222)

32. PI 4-P 5-kinase (1-18:1, 2-18:1), nucleus (r_2867)
   ATP + H+ + 1-phosphatidyl-1D-myo-inositol 4-phosphate (1-18:1, 2-18:1) → ADP + 1-phosphatidyl-1D-myo-inositol 4,5-bisphosphate (1-18:1, 2-18:1)  (cytoplasm)
   Genes: MSS4
   Note: model.S(607,1551) curated (PR #222)

33. PI 3-P phosphatase (1-16:0, 2-16:1), ER membrane (r_3128)
   H2O + 1-phosphatidyl-1D-myo-inositol 3-phosphate (1-16:0, 2-16:1) → 2 H+ + phosphate + 1-phosphatidyl-1D-myo-inositol (1-16:0, 2-16:1)  (cytoplasm)
   Genes: SAC1
   Note: model.S(1281,1802) curated (PR #222)

34. PI 3-P phosphatase (1-16:1, 2-16:1), ER membrane (r_3129)
   H2O + 1-phosphatidyl-1D-myo-inositol 3-phosphate (1-16:1, 2-16:1) → 2 H+ + phosphate + 1-phosphatidyl-1D-myo-inositol (1-16:1, 2-16:1)  (cytoplasm)
   Genes: SAC1
   Note: model.S(1281,1803) curated (PR #222)

35. PI 3-P phosphatase (1-18:0, 2-16:1), ER membrane (r_3130)
   H2O + 1-phosphatidyl-1D-myo-inositol 3-phosphate (1-18:0, 2-16:1) → 2 H+ + phosphate + 1-phosphatidyl-1D-myo-inositol (1-18:0, 2-16:1)  (cytoplasm)
   Genes: SAC1
   Note: model.S(1281,1804) curated (PR #222)

36. PI 3-P phosphatase (1-18:1, 2-16:1), ER membrane (r_3131)
   H2O + 1-phosphatidyl-1D-myo-inositol 3-phosphate (1-18:1, 2-16:1) → 2 H+ + phosphate + 1-phosphatidyl-1D-myo-inositol (1-18:1, 2-16:1)  (cytoplasm)
   Genes: SAC1
   Note: model.S(1281,1805) curated (PR #222)

37. PI 3-P phosphatase (1-16:0, 2-18:1), ER membrane (r_3132)
   H2O + 1-phosphatidyl-1D-myo-inositol 3-phosphate (1-16:0, 2-18:1) → 2 H+ + phosphate + 1-phosphatidyl-1D-myo-inositol (1-16:0, 2-18:1)  (cytoplasm)
   Genes: SAC1
   Note: model.S(1281,1806) curated (PR #222)

38. PI 3-P phosphatase (1-16:1, 2-18:1), ER membrane (r_3133)
   H2O + 1-phosphatidyl-1D-myo-inositol 3-phosphate (1-16:1, 2-18:1) → 2 H+ + phosphate + 1-phosphatidyl-1D-myo-inositol (1-16:1, 2-18:1)  (cytoplasm)
   Genes: SAC1
   Note: model.S(1281,1807) curated (PR #222)

39. PI 3-P phosphatase (1-18:0, 2-18:1), ER membrane (r_3134)
   H2O + 1-phosphatidyl-1D-myo-inositol 3-phosphate (1-18:0, 2-18:1) → 2 H+ + phosphate + 1-phosphatidyl-1D-myo-inositol (1-18:0, 2-18:1)  (cytoplasm)
   Genes: SAC1
   Note: model.S(1281,1808) curated (PR #222)

40. PI 3-P phosphatase (1-18:1, 2-18:1), ER membrane (r_3135)
   H2O + 1-phosphatidyl-1D-myo-inositol 3-phosphate (1-18:1, 2-18:1) → 2 H+ + phosphate + 1-phosphatidyl-1D-myo-inositol (1-18:1, 2-18:1)  (cytoplasm)
   Genes: SAC1
   Note: model.S(1281,1809) curated (PR #222)

41. PI 3-P phosphatase (1-16:0, 2-16:1), Golgi membrane (r_3136)
   H2O + 1-phosphatidyl-1D-myo-inositol 3-phosphate (1-16:0, 2-16:1) → phosphate + 2 H+ + 1-phosphatidyl-1D-myo-inositol (1-16:0, 2-16:1)  (cytoplasm)
   Genes: SAC1
   Note: model.S(1640,1810) curated (PR #222)

42. PI 3-P phosphatase (1-16:1, 2-16:1), Golgi membrane (r_3137)
   H2O + 1-phosphatidyl-1D-myo-inositol 3-phosphate (1-16:1, 2-16:1) → phosphate + 2 H+ + 1-phosphatidyl-1D-myo-inositol (1-16:1, 2-16:1)  (cytoplasm)
   Genes: SAC1
   Note: model.S(1640,1811) curated (PR #222)

43. PI 3-P phosphatase (1-18:0, 2-16:1), Golgi membrane (r_3138)
   H2O + 1-phosphatidyl-1D-myo-inositol 3-phosphate (1-18:0, 2-16:1) → phosphate + 2 H+ + 1-phosphatidyl-1D-myo-inositol (1-18:0, 2-16:1)  (cytoplasm)
   Genes: SAC1
   Note: model.S(1640,1812) curated (PR #222)

44. PI 3-P phosphatase (1-18:1, 2-16:1), Golgi membrane (r_3139)
   H2O + 1-phosphatidyl-1D-myo-inositol 3-phosphate (1-18:1, 2-16:1) → phosphate + 2 H+ + 1-phosphatidyl-1D-myo-inositol (1-18:1, 2-16:1)  (cytoplasm)
   Genes: SAC1
   Note: model.S(1640,1813) curated (PR #222)

45. PI 3-P phosphatase (1-16:0, 2-18:1), Golgi membrane (r_3140)
   H2O + 1-phosphatidyl-1D-myo-inositol 3-phosphate (1-16:0, 2-18:1) → phosphate + 2 H+ + 1-phosphatidyl-1D-myo-inositol (1-16:0, 2-18:1)  (cytoplasm)
   Genes: SAC1
   Note: model.S(1640,1814) curated (PR #222)

46. PI 3-P phosphatase (1-16:1, 2-18:1), Golgi membrane (r_3141)
   H2O + 1-phosphatidyl-1D-myo-inositol 3-phosphate (1-16:1, 2-18:1) → phosphate + 2 H+ + 1-phosphatidyl-1D-myo-inositol (1-16:1, 2-18:1)  (cytoplasm)
   Genes: SAC1
   Note: model.S(1640,1815) curated (PR #222)

47. PI 3-P phosphatase (1-18:0, 2-18:1), Golgi membrane (r_3142)
   H2O + 1-phosphatidyl-1D-myo-inositol 3-phosphate (1-18:0, 2-18:1) → phosphate + 2 H+ + 1-phosphatidyl-1D-myo-inositol (1-18:0, 2-18:1)  (cytoplasm)
   Genes: SAC1
   Note: model.S(1640,1816) curated (PR #222)

48. PI 3-P phosphatase (1-18:1, 2-18:1), Golgi membrane (r_3143)
   H2O + 1-phosphatidyl-1D-myo-inositol 3-phosphate (1-18:1, 2-18:1) → phosphate + 2 H+ + 1-phosphatidyl-1D-myo-inositol (1-18:1, 2-18:1)  (cytoplasm)
   Genes: SAC1
   Note: model.S(1640,1817) curated (PR #222)

49. PI 4-P phosphatase (1-16:0, 2-16:1), ER membrane (r_3160)
   H2O + 1-phosphatidyl-1D-myo-inositol 4-phosphate (1-16:0, 2-16:1) → 2 H+ + phosphate + 1-phosphatidyl-1D-myo-inositol (1-16:0, 2-16:1)  (cytoplasm)
   Genes: SAC1
   Note: model.S(1281,1834) curated (PR #222)

50. PI 4-P phosphatase (1-16:1, 2-16:1), ER membrane (r_3161)
   H2O + 1-phosphatidyl-1D-myo-inositol 4-phosphate (1-16:1, 2-16:1) → 2 H+ + phosphate + 1-phosphatidyl-1D-myo-inositol (1-16:1, 2-16:1)  (cytoplasm)
   Genes: SAC1
   Note: model.S(1281,1835) curated (PR #222)

51. PI 4-P phosphatase (1-18:0, 2-16:1), ER membrane (r_3162)
   H2O + 1-phosphatidyl-1D-myo-inositol 4-phosphate (1-18:0, 2-16:1) → 2 H+ + phosphate + 1-phosphatidyl-1D-myo-inositol (1-18:0, 2-16:1)  (cytoplasm)
   Genes: SAC1
   Note: model.S(1281,1836) curated (PR #222)

52. PI 4-P phosphatase (1-18:1, 2-16:1), ER membrane (r_3163)
   H2O + 1-phosphatidyl-1D-myo-inositol 4-phosphate (1-18:1, 2-16:1) → 2 H+ + phosphate + 1-phosphatidyl-1D-myo-inositol (1-18:1, 2-16:1)  (cytoplasm)
   Genes: SAC1
   Note: model.S(1281,1837) curated (PR #222)

53. PI 4-P phosphatase (1-16:0, 2-18:1), ER membrane (r_3164)
   H2O + 1-phosphatidyl-1D-myo-inositol 4-phosphate (1-16:0, 2-18:1) → 2 H+ + phosphate + 1-phosphatidyl-1D-myo-inositol (1-16:0, 2-18:1)  (cytoplasm)
   Genes: SAC1
   Note: model.S(1281,1838) curated (PR #222)

54. PI 4-P phosphatase (1-16:1, 2-18:1), ER membrane (r_3165)
   H2O + 1-phosphatidyl-1D-myo-inositol 4-phosphate (1-16:1, 2-18:1) → 2 H+ + phosphate + 1-phosphatidyl-1D-myo-inositol (1-16:1, 2-18:1)  (cytoplasm)
   Genes: SAC1
   Note: model.S(1281,1839) curated (PR #222)

55. PI 4-P phosphatase (1-18:0, 2-18:1), ER membrane (r_3166)
   H2O + 1-phosphatidyl-1D-myo-inositol 4-phosphate (1-18:0, 2-18:1) → 2 H+ + phosphate + 1-phosphatidyl-1D-myo-inositol (1-18:0, 2-18:1)  (cytoplasm)
   Genes: SAC1
   Note: model.S(1281,1840) curated (PR #222)

56. PI 4-P phosphatase (1-18:1, 2-18:1), ER membrane (r_3167)
   H2O + 1-phosphatidyl-1D-myo-inositol 4-phosphate (1-18:1, 2-18:1) → 2 H+ + phosphate + 1-phosphatidyl-1D-myo-inositol (1-18:1, 2-18:1)  (cytoplasm)
   Genes: SAC1
   Note: model.S(1281,1841) curated (PR #222)

57. PI 4-P phosphatase (1-16:0, 2-16:1), Golgi membrane (r_3168)
   H2O + 1-phosphatidyl-1D-myo-inositol 4-phosphate (1-16:0, 2-16:1) → phosphate + 2 H+ + 1-phosphatidyl-1D-myo-inositol (1-16:0, 2-16:1)  (cytoplasm)
   Genes: SAC1
   Note: model.S(1640,1842) curated (PR #222)

58. PI 4-P phosphatase (1-16:1, 2-16:1), Golgi membrane (r_3169)
   H2O + 1-phosphatidyl-1D-myo-inositol 4-phosphate (1-16:1, 2-16:1) → phosphate + 2 H+ + 1-phosphatidyl-1D-myo-inositol (1-16:1, 2-16:1)  (cytoplasm)
   Genes: SAC1
   Note: model.S(1640,1843) curated (PR #222)

59. PI 4-P phosphatase (1-18:0, 2-16:1), Golgi membrane (r_3170)
   H2O + 1-phosphatidyl-1D-myo-inositol 4-phosphate (1-18:0, 2-16:1) → phosphate + 2 H+ + 1-phosphatidyl-1D-myo-inositol (1-18:0, 2-16:1)  (cytoplasm)
   Genes: SAC1
   Note: model.S(1640,1844) curated (PR #222)

60. PI 4-P phosphatase (1-18:1, 2-16:1), Golgi membrane (r_3171)
   H2O + 1-phosphatidyl-1D-myo-inositol 4-phosphate (1-18:1, 2-16:1) → phosphate + 2 H+ + 1-phosphatidyl-1D-myo-inositol (1-18:1, 2-16:1)  (cytoplasm)
   Genes: SAC1
   Note: model.S(1640,1845) curated (PR #222)

61. PI 4-P phosphatase (1-16:0, 2-18:1), Golgi membrane (r_3172)
   H2O + 1-phosphatidyl-1D-myo-inositol 4-phosphate (1-16:0, 2-18:1) → phosphate + 2 H+ + 1-phosphatidyl-1D-myo-inositol (1-16:0, 2-18:1)  (cytoplasm)
   Genes: SAC1
   Note: model.S(1640,1846) curated (PR #222)

62. PI 4-P phosphatase (1-16:1, 2-18:1), Golgi membrane (r_3173)
   H2O + 1-phosphatidyl-1D-myo-inositol 4-phosphate (1-16:1, 2-18:1) → phosphate + 2 H+ + 1-phosphatidyl-1D-myo-inositol (1-16:1, 2-18:1)  (cytoplasm)
   Genes: SAC1
   Note: model.S(1640,1847) curated (PR #222)

63. PI 4-P phosphatase (1-18:0, 2-18:1), Golgi membrane (r_3174)
   H2O + 1-phosphatidyl-1D-myo-inositol 4-phosphate (1-18:0, 2-18:1) → phosphate + 2 H+ + 1-phosphatidyl-1D-myo-inositol (1-18:0, 2-18:1)  (cytoplasm)
   Genes: SAC1
   Note: model.S(1640,1848) curated (PR #222)

64. PI 4-P phosphatase (1-18:1, 2-18:1), Golgi membrane (r_3175)
   H2O + 1-phosphatidyl-1D-myo-inositol 4-phosphate (1-18:1, 2-18:1) → phosphate + 2 H+ + 1-phosphatidyl-1D-myo-inositol (1-18:1, 2-18:1)  (cytoplasm)
   Genes: SAC1
   Note: model.S(1640,1849) curated (PR #222)

65. PI 3,5-P2 phosphatase (1-16:0, 2-16:1), cell envelope (r_3176)
   H2O + 1-phosphatidyl-1D-myo-inositol 3,5-bisphosphate (1-16:0, 2-16:1) → 2 H+ + 1-phosphatidyl-1D-myo-inositol 3-phosphate (1-16:0, 2-16:1) + phosphate  (cytoplasm)
   Genes: INP52 or INP53
   Note: model.S(600,1850) curated (PR #222)

66. PI 3-P phosphatase (1-16:0, 2-16:1), cell envelope (r_3112)
   H2O + 1-phosphatidyl-1D-myo-inositol 3-phosphate (1-16:0, 2-16:1) → 2 H+ + 1-phosphatidyl-1D-myo-inositol (1-16:0, 2-16:1) + phosphate  (cytoplasm)
   Genes: INP52 or INP53
   Note: model.S(600,1786) curated (PR #222)

67. PI 3,5-P2 phosphatase (1-16:1, 2-16:1), cell envelope (r_3177)
   H2O + 1-phosphatidyl-1D-myo-inositol 3,5-bisphosphate (1-16:1, 2-16:1) → 2 H+ + phosphate + 1-phosphatidyl-1D-myo-inositol 3-phosphate (1-16:1, 2-16:1)  (cytoplasm)
   Genes: INP52 or INP53
   Note: model.S(600,1851) curated (PR #222)

68. PI 3-P phosphatase (1-16:1, 2-16:1), cell envelope (r_3113)
   H2O + 1-phosphatidyl-1D-myo-inositol 3-phosphate (1-16:1, 2-16:1) → 2 H+ + 1-phosphatidyl-1D-myo-inositol (1-16:1, 2-16:1) + phosphate  (cytoplasm)
   Genes: INP52 or INP53
   Note: model.S(600,1787) curated (PR #222)

69. PI 3,5-P2 phosphatase (1-18:0, 2-16:1), cell envelope (r_3178)
   H2O + 1-phosphatidyl-1D-myo-inositol 3,5-bisphosphate (1-18:0, 2-16:1) → 2 H+ + phosphate + 1-phosphatidyl-1D-myo-inositol 3-phosphate (1-18:0, 2-16:1)  (cytoplasm)
   Genes: INP52 or INP53
   Note: model.S(600,1852) curated (PR #222)

70. PI 3-P phosphatase (1-18:0, 2-16:1), cell envelope (r_3114)
   H2O + 1-phosphatidyl-1D-myo-inositol 3-phosphate (1-18:0, 2-16:1) → 2 H+ + 1-phosphatidyl-1D-myo-inositol (1-18:0, 2-16:1) + phosphate  (cytoplasm)
   Genes: INP52 or INP53
   Note: model.S(600,1788) curated (PR #222)